One subsystem of 36809.583 (emmamglass/ProbioticsAndWomensHealth), a genome-scale metabolic model of Mycobacteroides abscessus: 16 reactions and 20 genes.
The model file names no subsystems; reactions are grouped by the subsystem or pathway that their identifiers have in BiGG, VMH, KEGG or MetaCyc, so a group may be only a fragment of its pathway.
The model names genes by KEGG entries, such as mab:MAB_4303. These are probably homologs, not this organism's own genes.

- Manninotriose + H2O <=> Galactose + Melibiose in the cytosol. Manninotriose Galactohydrolase (EC 3.2.1.22), encoded by mab:MAB_4303.
- Galactosylglycerol + H2O <=> Glycerol + Galactose in the cytosol. Galactosylglycerol Galactohydrolase (EC 3.2.1.22), encoded by mab:MAB_4303.
- Melibiitol + H2O <=> Sorbitol + Galactose in the cytosol. Melibiitol Galactohydrolase (EC 3.2.1.22), encoded by mab:MAB_4303.
- Epimelibiose + H2O <=> D-Mannose + Galactose in the cytosol. Epimelibiose Galactohydrolase (EC 3.2.1.22), encoded by mab:MAB_4303.
- Galactinol + H2O <=> L-Inositol + Galactose in the cytosol. 3-O-Alpha-D-Galactosyl-1D-Myo-Inositol Galactohydrolase (EC 3.2.1.22), encoded by mab:MAB_4303.
- ATP + Galactose <=> ADP + H+ + D-Galactose 1-phosphate in the cytosol. ATP:D-galactose 1-phosphotransferase (EC 2.7.1.6), encoded by mab:MAB_4638.
- UDP-glucose + D-Galactose 1-phosphate <=> UDP-galactose + Glucose-1-phosphate in the cytosol. UDPglucose:alpha-D-galactose-1-phosphate uridylyltransferase (EC 2.7.7.12), encoded by mab:MAB_4637.
- UDP-glucose <=> UDP-galactose in the cytosol. 4-epimerase (EC 5.1.3.2), encoded by mab:MAB_4003c or sva:SVA_2032 or abf:AMK58_22035 or mab:MAB_0503 or bbet:F8237_26750 or mabl:MMASJCM_1372 or dae:Dtox_2851 or brs:S23_22500 or mes:Meso_0785 or parb:CJU94_01785 or dra:DR_0711.
- UDP-galactose <=> UDP-D-galacto-1,4-furanose in the cytosol. UDP-D-galactopyranose furanomutase (EC 5.4.99.9), encoded by mab:MAB_0170.
- Melibiose + H2O <=> alpha-D-Galactose + ALPHA-D-GLUCOSE in the cytosol. Melibiose Galactohydrolase (EC 3.2.1.22), encoded by mab:MAB_4303.
- Melitose + H2O <=> Sucrose + alpha-D-Galactose in the cytosol. R06070 (EC 3.2.1.-, 3.2.1.22), encoded by mab:MAB_4303.
- H2O + Sucrose <=> D-Fructose + ALPHA-D-GLUCOSE in the cytosol. Sucrose Alpha-Glucohydrolase (EC 3.2.1.10, 3.2.1.20, 3.2.1.26), encoded by mab:MAB_1565c or dco:SAMEA4475696_1400.
- beta-Lactose + H2O <=> beta D-Galactose + ALPHA-D-GLUCOSE in the cytosol. Lactose galactohydrolase (EC 3.2.1.108), encoded by marf:CJ739_3931.
- Stachyose + H2O <=> Melitose + alpha-D-Galactose in the cytosol. R03634 (EC 3.2.1.22), encoded by mab:MAB_4303.
- Dulcose + NAD <=> D-Tagatose + NADH + H+ in the cytosol. Galactitol:NAD+ 2-oxidoreductase (EC 1.1.1.16), encoded by malu:KU6B_04600.
- D-Tagatose 6-phosphate + ATP <=> D-Tagatose 1,6-biphosphate + ADP + H+ in the cytosol. ATP:D-tagatose-6-phosphate 1-phosphotransferase (EC 2.7.1.11, 2.7.1.144, 2.7.1.56), encoded by mab:MAB_3335c.

Genes: mab:MAB_4637, mab:MAB_4303, mab:MAB_1565c, dco:SAMEA4475696_1400, mab:MAB_4003c, sva:SVA_2032, abf:AMK58_22035, mab:MAB_0503, bbet:F8237_26750, mabl:MMASJCM_1372, dae:Dtox_2851, brs:S23_22500, mes:Meso_0785, parb:CJU94_01785, dra:DR_0711, marf:CJ739_3931, malu:KU6B_04600, mab:MAB_3335c, mab:MAB_0170, mab:MAB_4638

Subsystem: Galactose metabolism